Gallimonas_sp944367465_corn_gapFilled_adapted (ParkinsonLab/Chicken_microbiome): L-glutamine biosynthesis I
Organism: an organism or community that the file does not name
3 reactions and 1 gene.

1. L-Glutamate:ammonia ligase (ADP-forming), EC 6.3.1.2
   ATP + L-Glutamate + NH3 => H+ + ADP + Phosphate + L-Glutamine  (cytosol)
   Genes: k141_1058_5180_3114

2. glutamine synthetase, putative, EC 6.3.1.2
   ATP + NH3 + Undecaprenyl-diphospho-N-acetylmuramoyl-(N-acetylglucosamine)-L-alanyl-D-glutamyl-L-lysyl-D-alanyl-D-alanine => H+ + ADP + Phosphate + Undecaprenyl-diphospho-N-acetylmuramoyl-(N-acetylglucosamine)-L-alanyl-D-glutaminyl-L-lysyl-D-alanyl-D-alanine  (cytosol)
   Genes: k141_1058_5180_3114

3. glutamine synthetase, putative, EC 6.3.1.2
   ATP + NH3 + Undecaprenyl-diphospho-N-acetylmuramoyl--N-acetylglucosamine-L-ala-D-glu-meso-2-6-diaminopimeloyl-D-ala-D-ala => H+ + ADP + Phosphate + Undecaprenyl-diphospho-N-acetylmuramoyl-(N-acetylglucosamine)-L-alanyl-D-glutaminyl-meso-2,6-diaminopimeloyl-D-alanyl-D-alanine  (cytosol)
   Genes: k141_1058_5180_3114